# Pentose phosphate pathway - Pseudomonas putida NBRC 14164
KEGG pathway ppun00030
Organism: Pseudomonas putida NBRC 14164 (Prokaryotes > Bacteria > other Gammaproteobacteria > Pseudomonas)
Derived from the reference map by orthology, which does not show that the pathway is active here.
Class: Metabolism > Carbohydrate metabolism

## Pentose phosphate pathway (Pentose phosphate cycle) (module M00004, complete in this genome)
1. beta-D-Glucose 6-phosphate => D-Glucono-1,5-lactone 6-phosphate. beta-D-Glucose 6-phosphate + NADP+ <=> D-Glucono-1,5-lactone 6-phosphate + NADPH + H+ (R02736, EC 1.1.1.363, 1.1.1.49). Catalysed by glucose-6-phosphate 1-dehydrogenase: zwf (PP4_17130), zwf (PP4_42950), zwf (PP4_54120). Alternatively: beta-D-Glucose 6-phosphate + NAD+ <=> D-Glucono-1,5-lactone 6-phosphate + NADH + H+ (R10907, EC 1.1.1.363). Catalysed by glucose-6-phosphate 1-dehydrogenase: zwf.
2. D-Glucono-1,5-lactone 6-phosphate => 6-Phospho-D-gluconate. D-Glucono-1,5-lactone 6-phosphate + H2O <=> 6-Phospho-D-gluconate (R02035, EC 3.1.1.31). Catalysed by 6-phosphogluconolactonase: pgl (PP4_42940); 6-phosphogluconolactonase: PP4_38130.
3. 6-Phospho-D-gluconate => D-Ribulose 5-phosphate. 6-Phospho-D-gluconate + NADP+ <=> D-Ribulose 5-phosphate + CO2 + NADPH + H+ (R01528, EC 1.1.1.44). Catalysed by 6-phosphogluconate dehydrogenase: gnd (PP4_17120). Alternatively: 6-Phospho-D-gluconate + NAD+ <=> D-Ribulose 5-phosphate + CO2 + NADH + H+ (R10221, EC 1.1.1.343). Catalysed by 6-phosphogluconate dehydrogenase: gnd.
4. D-Ribulose 5-phosphate <=> D-Xylulose 5-phosphate (R01529, EC 5.1.3.1). Catalysed by ribulose-phosphate 3-epimerase: rpe (PP4_04480).
5. From the product of step 3: D-Ribulose 5-phosphate <=> D-Ribose 5-phosphate. D-Ribose 5-phosphate <=> D-Ribulose 5-phosphate (R01056, EC 5.3.1.6). Catalysed by ribose 5-phosphate isomerase A: rpiA (PP4_52150).
6. D-Ribose 5-phosphate + D-Xylulose 5-phosphate <=> Sedoheptulose 7-phosphate + D-Glyceraldehyde 3-phosphate. Sedoheptulose 7-phosphate + D-Glyceraldehyde 3-phosphate <=> D-Ribose 5-phosphate + D-Xylulose 5-phosphate (R01641, EC 2.2.1.1). Catalysed by transketolase: tktA (PP4_50300).
7. Sedoheptulose 7-phosphate + D-Glyceraldehyde 3-phosphate <=> D-Erythrose 4-phosphate + D-Fructose 6-phosphate (R08575, EC 2.2.1.2). Catalysed by transaldolase: tal (PP4_36800).
8. D-Erythrose 4-phosphate + D-Xylulose 5-phosphate <=> D-Fructose 6-phosphate + D-Glyceraldehyde 3-phosphate. D-Fructose 6-phosphate + D-Glyceraldehyde 3-phosphate <=> D-Erythrose 4-phosphate + D-Xylulose 5-phosphate (R01067, EC 2.2.1.1). Catalysed by transketolase: tktA.
9. D-Fructose 6-phosphate <=> alpha-D-Glucose 6-phosphate. alpha-D-Glucose 6-phosphate <=> D-Fructose 6-phosphate (R13199, EC 5.3.1.9). Catalysed by glucose-6-phosphate isomerase: pgi (PP4_46800).
10. alpha-D-Glucose 6-phosphate <=> beta-D-Glucose 6-phosphate (R02739, EC 5.3.1.9). Catalysed by glucose-6-phosphate isomerase: pgi.

## Entner-Doudoroff pathway, glucose-6P => glyceraldehyde-3P + pyruvate (module M00008, complete in this genome)
1. beta-D-Glucose 6-phosphate => D-Glucono-1,5-lactone 6-phosphate. Reaction R02736 (zwf), as in step 1 of module M00004.
2. D-Glucono-1,5-lactone 6-phosphate => 6-Phospho-D-gluconate. Reaction R02035 (pgl, PP4_38130), as in step 2 of module M00004.
3. 6-Phospho-D-gluconate => 2-Dehydro-3-deoxy-6-phospho-D-gluconate. 6-Phospho-D-gluconate <=> 2-Dehydro-3-deoxy-6-phospho-D-gluconate + H2O (R02036, EC 4.2.1.12). Catalysed by phosphogluconate dehydratase: edd (PP4_43060).
4. 2-Dehydro-3-deoxy-6-phospho-D-gluconate <=> D-Glyceraldehyde 3-phosphate + Pyruvate (R05605, EC 4.1.2.14). Catalysed by 2-dehydro-3-deoxyphosphogluconate aldolase / (4S)-4-hydroxy-2-oxoglutarate aldolase: eda (PP4_42930).

## Further reactions
- D-Fructose 1,6-bisphosphate <=> D-Glyceraldehyde 3-phosphate. D-Fructose 1,6-bisphosphate <=> Glycerone phosphate + D-Glyceraldehyde 3-phosphate (R01068, EC 4.1.2.13). Catalysed by fructose-bisphosphate aldolase, class II: fda (PP4_50250).
- D-Ribose 5-phosphate <=> 5-Phospho-alpha-D-ribose 1-diphosphate. ATP + D-Ribose 5-phosphate <=> AMP + 5-Phospho-alpha-D-ribose 1-diphosphate (R01049, EC 2.7.6.1). Catalysed by ribose-phosphate pyrophosphokinase: prs (PP4_45510).
- 6-Phospho-D-gluconate => 6-Phospho-2-dehydro-D-gluconate. 6-Phospho-D-gluconate + NAD+ <=> 6-Phospho-2-dehydro-D-gluconate + NADH + H+ (R02032, EC 1.1.1.43). Catalysed by phosphogluconate 2-dehydrogenase: kguD (PP4_27660).
- 6-Phospho-D-gluconate => 6-Phospho-2-dehydro-D-gluconate. 6-Phospho-D-gluconate + NADP+ <=> 6-Phospho-2-dehydro-D-gluconate + NADPH + H+ (R02034, EC 1.1.1.43). Catalysed by phosphogluconate 2-dehydrogenase: kguD.
- D-Glyceraldehyde 3-phosphate => 3-Phospho-D-glycerate. D-Glyceraldehyde 3-phosphate + NADP+ + H2O <=> 3-Phospho-D-glycerate + NADPH + H+ (R01058, EC 1.2.1.9). Catalysed by glyceraldehyde-3-phosphate dehydrogenase (NADP+): PP4_28550.
- D-Fructose 1,6-bisphosphate => D-Fructose 6-phosphate. D-Fructose 1,6-bisphosphate + H2O <=> D-Fructose 6-phosphate + Orthophosphate (R00762, EC 3.1.3.11). Catalysed by fructose-1,6-bisphosphatase I: fbp (PP4_51070).
- alpha-D-Glucose 6-phosphate <=> beta-D-Fructose 6-phosphate (R02740, EC 5.3.1.9). Catalysed by glucose-6-phosphate isomerase: pgi.
- D-Gluconic acid => 6-Phospho-D-gluconate. ATP + D-Gluconic acid <=> ADP + 6-Phospho-D-gluconate (R01737, EC 2.7.1.12). Catalysed by gluconokinase: gnuK (PP4_28230).
- D-Gluconic acid <=> 2-Keto-D-gluconic acid. D-Gluconic acid + NADP+ <=> 2-Keto-D-gluconic acid + NADPH + H+ (R01739, EC 1.1.1.215). Catalysed by glyoxylate/hydroxypyruvate/2-ketogluconate reductase: PP4_07740.
- 2-Keto-D-gluconic acid => 6-Phospho-2-dehydro-D-gluconate. ATP + 2-Keto-D-gluconic acid <=> ADP + 6-Phospho-2-dehydro-D-gluconate (R02658, EC 2.7.1.13). Catalysed by dehydrogluconokinase: kguK (PP4_27680).
- D-Gluconic acid => 2-Keto-D-gluconic acid. D-Gluconic acid + FAD <=> 2-Keto-D-gluconic acid + FADH2 (R01741, EC 1.1.99.3). Catalysed by gluconate 2-dehydrogenase alpha chain: gadB (PP4_27720); gluconate 2-dehydrogenase gamma chain: PP4_27730.
- D-Glycerate => 2-Phospho-D-glycerate. D-Glycerate + ATP <=> 2-Phospho-D-glycerate + ADP (R08572, EC 2.7.1.165). Catalysed by glycerate 2-kinase: PP4_14660.
- D-Ribose <=> D-Ribose 5-phosphate. ATP + D-Ribose <=> ADP + D-Ribose 5-phosphate (R01051, EC 2.7.1.15). Catalysed by ribokinase: rbsK (PP4_19080).
- alpha-D-Ribose 1-phosphate <=> D-Ribose 5-phosphate (R01057, EC 5.4.2.2). Catalysed by phosphoglucomutase: pgm (PP4_22480); phosphomannomutase / phosphoglucomutase: algC (PP4_53510).
- 2-Amino-2-deoxy-D-gluconate => 2-Dehydro-3-deoxy-D-gluconate. 2-Amino-2-deoxy-D-gluconate <=> 2-Dehydro-3-deoxy-D-gluconate + Ammonia (R01544, EC 4.3.1.9). Catalysed by glucosaminate ammonia-lyase: trxB (PP4_44970).
- Deoxyribose <=> 2-Deoxy-D-ribose 5-phosphate. 2-Deoxy-D-ribose 5-phosphate + ADP <=> Deoxyribose + ATP (R02750, EC 2.7.1.15). Catalysed by ribokinase: rbsK.
- D-Glucose => D-Glucono-1,5-lactone. D-Glucose + Ubiquinone <=> D-Glucono-1,5-lactone + Ubiquinol (R06620, EC 1.1.5.2). Catalysed by quinoprotein glucose dehydrogenase: gcd (PP4_09940).
- D-Ribose 1,5-bisphosphate => 5-Phospho-alpha-D-ribose 1-diphosphate. D-Ribose 1,5-bisphosphate + ATP <=> 5-Phospho-alpha-D-ribose 1-diphosphate + ADP (R06836, EC 2.7.4.23). Catalysed by ribose 1,5-bisphosphokinase: phnN (PP4_13530).

## Modules complete in this genome
- Pentose phosphate pathway (Pentose phosphate cycle) (M00004)
- PRPP biosynthesis, ribose-5P => PRPP (M00005)
- Pentose phosphate pathway, oxidative phase, glucose-6P => ribulose-5P (M00006)
- Pentose phosphate pathway, non-oxidative phase, fructose-6P => ribose-5P (M00007)
- Entner-Doudoroff pathway, glucose-6P => glyceraldehyde-3P + pyruvate (M00008)
